Histidine biosynthesis in Saccharomyces cerevisiae S288C
Subsystem of iFF708 (Sophlechim/Modelagem-in-silico-de-plataformas-microbianas-em-escala-gen-mica), a genome-scale metabolic model of Saccharomyces cerevisiae S288C. It holds 10 reactions and 10 genes.

reaction | equation | compartment | EC | gene rule | PMID
HNRNP arginine N-methyltransferase | L-histidine_C6H9N3O2 + S-adenosyl-L-methionine_C15H22N6O5S -> N(pi)-methyl-L-histidine_C7H11N3O2 + S-adenosyl-L-homocysteine_C14H20N6O5S | cytosol | 2.1.1.- | HMT1 [YBR034C] | -
Dimethyladenosine transferase | 2-nonaprenyl-6-hydroxyphenol + S-adenosyl-L-methionine_C15H22N6O5S -> 2-nonaprenyl-6-methoxyphenol_C52H80O2 + S-adenosyl-L-homocysteine_C14H20N6O5S | cytosol | 2.1.1.- | DIM1 [YPL266W] | -
Allantoinase | allantoin_C4H6N4O3 <-> allantoate_C4H8N4O4 | cytosol | 3.5.2.5 | DAL1 [YIR027C] | -
Allantoicase | allantoate_C4H8N4O4 <-> urea_CH4N2O + (-)-ureidoglycolate_C3H6N2O4 | cytosol | 3.5.3.4 | DAL2 [YIR029W] | -
Ureidoglycolate hydrolase | (-)-ureidoglycolate_C3H6N2O4 <-> 2 NH3_H3N + glyoxylate_C2H2O3 + CO2_CO2 | cytosol | 3.5.3.19 | DAL3 [YIR032C] | -
Ribose-phosphate pyrophosphokinase 1 | ATP_C10H16N5O13P3 + D-ribose 5-phosphate_C5H11O8P <-> 5-phospho-alpha-D-ribose 1-diphosphate_C5H13O14P3 + AMP_C10H14N5O7P | cytosol | 2.7.6.1 | PRS1 [YKL181W] | -
Ribose-phosphate pyrophosphokinase 3 | ATP_C10H16N5O13P3 + D-ribose 5-phosphate_C5H11O8P <-> 5-phospho-alpha-D-ribose 1-diphosphate_C5H13O14P3 + AMP_C10H14N5O7P | cytosol | 2.7.6.1 | PRS3 [YHL011C] | -
Ribose-phosphate pyrophosphokinase 2 | ATP_C10H16N5O13P3 + D-ribose 5-phosphate_C5H11O8P <-> 5-phospho-alpha-D-ribose 1-diphosphate_C5H13O14P3 + AMP_C10H14N5O7P | cytosol | 2.7.6.1 | PRS2 [YER099C] | -
Ribose-phosphate pyrophosphokinase 5 | ATP_C10H16N5O13P3 + D-ribose 5-phosphate_C5H11O8P <-> 5-phospho-alpha-D-ribose 1-diphosphate_C5H13O14P3 + AMP_C10H14N5O7P | cytosol | 2.7.6.1 | PRS5 [YOL061W] | -
Ribose-phosphate pyrophosphokinase 4 | ATP_C10H16N5O13P3 + D-ribose 5-phosphate_C5H11O8P <-> 5-phospho-alpha-D-ribose 1-diphosphate_C5H13O14P3 + AMP_C10H14N5O7P | cytosol | 2.7.6.1 | PRS4 [YBL068W] | -

Genes: HMT1, DIM1, DAL1, DAL2, DAL3, PRS1, PRS3, PRS2, PRS5, PRS4